One subsystem of 55565.562 (emmamglass/ProbioticsAndWomensHealth), a genome-scale metabolic model of Actinomyces graevenitzii: 55 reactions and 32 genes.
The model file names no subsystems; reactions are grouped by the subsystem or pathway that their identifiers have in BiGG, VMH, KEGG or MetaCyc, so a group may be only a fragment of its pathway.
Identifiers like lkf:DNL43_07905 are KEGG genes, often of other species, which seem to stand in for this genome's matching genes.

1. P1,P4-Bis(5'-Uridyl)-Tetraphosphate Uridylohydrolase, EC 3.6.1.17
   UppppU + H2O → UTP + UMP + H+  (cytosol)
   Genes: lkf:DNL43_07905 or pyw:PYWP30_01139

2. ATP:UDP phosphotransferase, EC 2.7.4.6
   ATP + UDP ⇌ ADP + UTP  (cytosol)
   Genes: avc:NCTC10951_01186

3. UTP:cytidine 5'-phosphotransferase, EC 2.7.1.48
   UTP + Cytidine ⇌ UDP + CMP + H+  (cytosol)
   Genes: dva:DAD186_15460

4. UTP:uridine 5'-phosphotransferase, EC 2.7.1.48
   UTP + Uridine ⇌ UDP + H+ + UMP  (cytosol)
   Genes: dva:DAD186_15460

5. Ump Kinase, EC 2.7.4.14, 2.7.4.22, 2.7.4.4
   ATP + H+ + UMP ⇌ UDP + ADP  (cytosol)
   Genes: air:NCTC12972_01165 or ske:Sked_19860

6. ITP:uridine 5'-phosphotransferase, EC 2.7.1.48
   Uridine + ITP ⇌ H+ + IDP + UMP  (cytosol)
   Genes: dva:DAD186_15460

7. ITP:cytidine 5'-phosphotransferase, EC 2.7.1.48
   ITP + Cytidine ⇌ CMP + H+ + IDP  (cytosol)
   Genes: dva:DAD186_15460

8. dUTP:uridine 5'-phosphotransferase, EC 2.7.1.48
   Uridine + dUTP ⇌ H+ + UMP + dUDP  (cytosol)
   Genes: dva:DAD186_15460

9. dGTP:uridine 5'-phosphotransferase, EC 2.7.1.48
   dGTP + Uridine ⇌ H+ + UMP + dGDP  (cytosol)
   Genes: dva:DAD186_15460

10. GTP:uridine 5'-phosphotransferase, EC 2.7.1.48
   GTP + Uridine ⇌ GDP + H+ + UMP  (cytosol)
   Genes: dva:DAD186_15460

11. dCTP:uridine 5'-phosphotransferase, EC 2.7.1.48
   Uridine + dCTP ⇌ H+ + UMP + dCDP  (cytosol)
   Genes: dva:DAD186_15460

12. dTTP:uridine 5'-phosphotransferase, EC 2.7.1.48
   Uridine + TTP ⇌ H+ + UMP + dTDP  (cytosol)
   Genes: dva:DAD186_15460

13. ATP:uridine 5'-phosphotransferase, EC 2.7.1.48
   ATP + Uridine ⇌ ADP + H+ + UMP  (cytosol)
   Genes: dva:DAD186_15460

14. dATP:uridine 5'-phosphotransferase, EC 2.7.1.48
   dATP + Uridine ⇌ H+ + UMP + dADP  (cytosol)
   Genes: dva:DAD186_15460

15. Rxnqt-4150, EC 3.1.3.5
   H2O + UMP → Phosphate + Uridine  (cytosol)
   Genes: bih:BIP78_1623

16. dATP:cytidine 5'-phosphotransferase, EC 2.7.1.48
   dATP + Cytidine ⇌ CMP + H+ + dADP  (cytosol)
   Genes: dva:DAD186_15460

17. Dtdp Phosphotransferase, EC 2.7.4.6
   dTDP + ATP ⇌ ADP + TTP  (cytosol)
   Genes: avc:NCTC10951_01186

18. dTTP:cytidine 5'-phosphotransferase, EC 2.7.1.48
   TTP + Cytidine ⇌ CMP + H+ + dTDP  (cytosol)
   Genes: dva:DAD186_15460

19. Thymidylate Kinase, EC 2.7.4.12, 2.7.4.13, 2.7.4.9
   ATP + H+ + dTMP ⇌ ADP + dTDP  (cytosol)
   Genes: actz:CWT12_01830 or fri:FraEuI1c_0317

20. 2'-Deoxycytidine diphosphate:oxidized-thioredoxin 2'-oxidoreductase, EC 1.17.4.1
   CDP + trdrd ⇌ dCDP + H2O + trdox  (cytosol)
   Genes: avc:NCTC10951_02239 or pzi:CWO85_01355 or air:NCTC12972_01999

21. Dcdp Phosphotransferase, EC 2.7.4.6
   ATP + dCDP ⇌ dCTP + ADP  (cytosol)
   Genes: avc:NCTC10951_01186

22. dCTP:cytidine 5'-phosphotransferase, EC 2.7.1.48
   Cytidine + dCTP ⇌ CMP + H+ + dCDP  (cytosol)
   Genes: dva:DAD186_15460

23. Cytidylate Kinase, EC 2.7.4.14, 2.7.4.25
   dCMP + ATP + H+ ⇌ ADP + dCDP  (cytosol)
   Genes: ske:Sked_19860

24. Dctp Deaminase, EC 3.5.4.13
   H2O + H+ + dCTP ⇌ NH3 + dUTP  (cytosol)
   Genes: aos:AXE84_03325

25. Dudp Phosphotransferase, EC 2.7.4.6
   ATP + dUDP ⇌ dUTP + ADP  (cytosol)
   Genes: avc:NCTC10951_01186

26. Dutp Pyrophosphatase, EC 3.6.1.19, 3.6.1.23
   H2O + dUTP → PPi + 2 H+ + dUMP  (cytosol)
   Genes: cst:CLOST_0588 or air:NCTC12972_00536

27. 5,10-Methylenetetrahydrofolate:dUMP C-methyltransferase, EC 2.1.1.45
   dUMP + 5-10-Methylenetetrahydrofolate → dTMP + Dihydrofolate  (cytosol)
   Genes: avc:NCTC10951_00224

28. 5'-nucleotidase (dTMP), EC 3.1.3.35, 3.1.3.5
   H2O + dTMP → Thymidine + Phosphate  (cytosol)
   Genes: bih:BIP78_1623

29. ATP:dUMP phosphotransferase, EC 2.7.4.4, 2.7.4.9
   ATP + H+ + dUMP ⇌ ADP + dUDP  (cytosol)
   Genes: actz:CWT12_01830 or fri:FraEuI1c_0317

30. 2'-Deoxyuridine 5'-diphosphate:oxidized-thioredoxin, EC 1.17.4.1
   trdrd + UDP ⇌ dUDP + trdox + H2O  (cytosol)
   Genes: avc:NCTC10951_02239 or pzi:CWO85_01355 or air:NCTC12972_01999

31. dUTP:cytidine 5'-phosphotransferase, EC 2.7.1.48
   dUTP + Cytidine ⇌ CMP + H+ + dUDP  (cytosol)
   Genes: dva:DAD186_15460

32. Thioredoxin Reductase (Nadph), EC 1.6.4.5, 1.8.1.9
   NADPH + H+ + trdox ⇌ NADP + trdrd  (cytosol)
   Genes: asla:NCTC11923_00533 or mhad:B586_16720 or spik:EXU85_31145

33. 5'-Nucleotidase (Dump), EC 3.1.3.5
   H2O + dUMP → Deoxyuridine + Phosphate  (cytosol)
   Genes: bih:BIP78_1623

34. dGTP:cytidine 5'-phosphotransferase, EC 2.7.1.48
   dGTP + Cytidine ⇌ CMP + H+ + dGDP  (cytosol)
   Genes: dva:DAD186_15460

35. CTP aminohydrolase, EC 3.5.4.13
   H2O + CTP + H+ ⇌ NH3 + UTP  (cytosol)
   Genes: aos:AXE84_03325

36. CTP synthase, EC 6.3.4.2
   H2O + ATP + L-Glutamine + UTP → ADP + Phosphate + L-Glutamate + CTP + 2 H+  (cytosol)
   Genes: avc:NCTC10951_00986

37. ATP:CDP phosphotransferase, EC 2.7.4.6
   ATP + CDP ⇌ ADP + CTP  (cytosol)
   Genes: avc:NCTC10951_01186

38. Utp:Ammonia Ligase (Adp-Forming), EC 6.3.4.2
   ATP + NH3 + UTP → ADP + Phosphate + CTP + 2 H+  (cytosol)
   Genes: avc:NCTC10951_00986

39. R09983, EC 3.5.1.-
   (2Z)-3-aminoprop-2-enoate + H2O + H+ ⇌ 3-Oxopropanoate + NH3  (cytosol)
   Genes: xyk:GT347_11535

40. 3-Hydroxypropionate:Nadp+ Oxidoreductase, EC 1.1.1.-, 1.1.1.298
   Hydracrylic acid + NADP ⇌ NADPH + H+ + 3-Oxopropanoate  (cytosol)
   Genes: bdq:CIK05_06455

41. Atp:2'-Deoxy-5-Hydroxymethylcytidine-5'-Diphosphate Phosphotransferase, EC 2.7.4.6
   2'-Deoxy-5-hydroxymethylcytidine-5'-diphosphate + ATP ⇌ 2'-Deoxy-5-hydroxymethylcytidine-5'-triphosphate + ADP  (cytosol)
   Genes: avc:NCTC10951_01186

42. ODCase, EC 4.1.1.23
   Orotidylic acid + H+ → CO2 + UMP  (cytosol)
   Genes: acq:AM609_06870

43. CARBPSYN-RXN, EC 6.3.5.5
   H2O + 2 ATP + L-Glutamine + H2CO3 → 2 ADP + Phosphate + L-Glutamate + 2 H+ + Carbamoylphosphate  (cytosol)
   Genes: mim:AKG07_17020 or haxi:HAALTHF_04080n

44. ASPCARBTRANS-RXN, EC 2.1.3.2
   L-Aspartate + Carbamoylphosphate → Phosphate + H+ + N-Carbamoyl-L-aspartate  (cytosol)
   Genes: avc:NCTC10951_00750

45. Dihydroorotase, EC 3.5.2.3
   N-Carbamoyl-L-aspartate + H+ ⇌ S-Dihydroorotate + H2O  (cytosol)
   Genes: aos:AXE84_10850

46. (S)-dihydroorotate:quinone oxidoreductase, EC 1.3.5.2
   Chinone + S-Dihydroorotate ⇌ Orotate + Quinol  (cytosol)
   Genes: actp:B6G06_03745

47. OPRT, EC 2.4.2.10
   PPi + H+ + Orotidylic acid ⇌ PRPP + Orotate  (cytosol)
   Genes: ahw:NCTC11636_01437

48. UMP diphosphorylase, EC 2.4.2.9
   Uracil + PRPP → PPi + H+ + UMP  (cytosol)
   Genes: air:NCTC12972_01823 or ahw:NCTC11636_00314

49. 5-Methylcytosine aminohydrolase, EC 3.5.4.1
   5-Methylcytosine + H2O + H+ ⇌ Thymine + NH3  (cytosol)
   Genes: djj:COP05_00020

50. Cytosine aminohydrolase, EC 3.5.4.1
   Cytosine + H2O + H+ → NH3 + Uracil  (cytosol)
   Genes: djj:COP05_00020

51. Cytidylate Kinase, EC 2.7.4.14, 2.7.4.25
   ATP + CMP + H+ ⇌ ADP + CDP  (cytosol)
   Genes: ske:Sked_19860

52. 5'-Nucleotidase (Dcmp), EC 3.1.3.-, 3.1.3.5
   H2O + dCMP → Deoxycytidine + Phosphate  (cytosol)
   Genes: bih:BIP78_1623

53. Cytidine-5'-Monophosphate Phosphohydrolase, EC 3.1.3.5, 3.1.3.91
   H2O + CMP → Phosphate + Cytidine  (cytosol)
   Genes: bih:BIP78_1623

54. ATP:cytidine 5'-phosphotransferase, EC 2.7.1.-, 2.7.1.213, 2.7.1.48
   ATP + Cytidine ⇌ ADP + CMP + H+  (cytosol)
   Genes: dva:DAD186_15460

55. GTP:cytidine 5'-phosphotransferase, EC 2.7.1.-, 2.7.1.48
   GTP + Cytidine ⇌ GDP + CMP + H+  (cytosol)
   Genes: dva:DAD186_15460

Genes: aos:AXE84_10850, lkf:DNL43_07905, pyw:PYWP30_01139, xyk:GT347_11535, air:NCTC12972_01823, ahw:NCTC11636_00314, air:NCTC12972_01165, ske:Sked_19860, avc:NCTC10951_02239, pzi:CWO85_01355, air:NCTC12972_01999, avc:NCTC10951_00224, avc:NCTC10951_01186, asla:NCTC11923_00533, mhad:B586_16720, spik:EXU85_31145, actz:CWT12_01830, fri:FraEuI1c_0317, acq:AM609_06870, actp:B6G06_03745, mim:AKG07_17020, haxi:HAALTHF_04080n, cst:CLOST_0588, air:NCTC12972_00536, bdq:CIK05_06455, djj:COP05_00020, dva:DAD186_15460, aos:AXE84_03325, avc:NCTC10951_00750, avc:NCTC10951_00986, bih:BIP78_1623, ahw:NCTC11636_01437

Subsystem: Pyrimidine metabolism